1307442.5 (emmamglass/PATHGENN): Thiamine metabolism
Organism: Fusobacterium hwasookii ChDC F174
7 reactions and 8 genes.
The model file names no subsystems; reactions are grouped by the subsystem or pathway that their identifiers have in BiGG, VMH, KEGG or MetaCyc, so a group may be only a fragment of its pathway.
Identifiers like fhw:RN87_09335 are KEGG genes, often of other species, which seem to stand in for this genome's matching genes.

1. 1-Deoxy-D-Xylulose-5-Phosphate Synthase (rxn27845_c), EC 2.2.1.7
   Pyruvate + H+ + Glyceraldehyde3-phosphate -> CO2 + 1-deoxy-D-xylulose5-phosphate  (cytosol)
   Genes: fhw:RN87_09335 or fhw:RN87_04455

2. Hydroxymethylpyrimidine Kinase (Phosphorylating) (rxn28046_c), EC 2.7.1.49
   Toxopyrimidine + ATP <-> ADP + H+ + 4-Amino-5-phosphomethyl-2-methylpyrimidine  (cytosol)
   Genes: fhw:RN87_01295

3. Hydroxymethylpyrimidine Phosphokinase (rxn28109_c), EC 2.7.4.7
   4-Amino-5-phosphomethyl-2-methylpyrimidine + ATP <-> ADP + 4-Amino-2-methyl-5-diphosphomethylpyrimidine  (cytosol)
   Genes: fhw:RN87_01295

4. Tmp-Ppase (rxn29006_c), EC 2.5.1.3
   4-Methyl-5--2-phosphoethyl-thiazole + 4-Amino-2-methyl-5-diphosphomethylpyrimidine + H+ <-> PPi + Thiamine phosphate  (cytosol)
   Genes: fhw:RN87_01290 or fhw:RN87_01260

5. Rxnqt-4191.D (rxn33098_c), EC 3.1.3.-, 3.1.3.100, 3.1.3.2
   Thiamine phosphate + H2O -> Thiamin + Phosphate + H+  (cytosol)
   Genes: fhw:RN87_06295 or psuu:Psuf_007680

6. Thiamine Pyrophosphokinase (rxn32226_c), EC 2.7.6.2
   ATP + Thiamin <-> AMP + TPP + H+  (cytosol)
   Genes: fhw:RN87_07660

7. Thiamin Diphosphate Phosphohydrolase (rxn31790_c), EC 3.6.1.15
   H2O + TPP <-> Phosphate + H+ + Thiamine phosphate  (cytosol)
   Genes: fhw:RN87_06295 or psuu:Psuf_007680

Genes: fhw:RN87_06295, psuu:Psuf_007680, fhw:RN87_09335, fhw:RN87_04455, fhw:RN87_07660, fhw:RN87_01290, fhw:RN87_01260, fhw:RN87_01295